SRR9220675.asm1 (Gibbons-Lab/2021_microbiome_course_data): Murein Recycling
Organism: an organism or community that the file does not name
23 reactions and 13 genes.
The model file names no subsystems; reactions are grouped by the subsystem or pathway that their identifiers have in BiGG, VMH, KEGG or MetaCyc, so a group may be only a fragment of its pathway.

reaction | equation | compartment | EC | gene rule | PMID
4PCPpp: Tetrapeptide L,D-carboxypeptidase (periplasm) | L-alanine-D-glutamate-meso-2,6-diaminoheptanedioate-D-alanine + H2O → L-alanine-D-glutamate-meso-2,6-diaminoheptanedioate + D-Alanine | periplasm | - | - | -
3PEPTabcpp: Tripeptide (LalaDgluMdap) transport via ABC system (periplasm) | L-alanine-D-glutamate-meso-2,6-diaminoheptanedioate [periplasm] + ATP [cytosol] + H2O [cytosol] → L-alanine-D-glutamate-meso-2,6-diaminoheptanedioate [cytosol] + ADP [cytosol] + H+ [cytosol] + Phosphate [cytosol] | several | - | k141_49_15 or k141_93_23 or (k141_49_30 and k141_49_31 and k141_49_32 and k141_49_33) | -
UM3PL: UDP-N-acetylmuramate:L-alanyl-gamma-D-glutamyl-meso-diaminopimelate ligase | L-alanine-D-glutamate-meso-2,6-diaminoheptanedioate + ATP + UDP-N-acetylmuramate → ADP + H+ + Phosphate + UDP-N-acetylmuramoyl-L-alanyl-D-gamma-glutamyl-meso-2,6-diaminopimelate | cytosol | - | k141_22_17 or k141_59_11 | -
4PEPTabcpp: Tetrapeptide (LalaDgluMdapDala) transport via ABC system (periplasm) | L-alanine-D-glutamate-meso-2,6-diaminoheptanedioate-D-alanine [periplasm] + ATP [cytosol] + H2O [cytosol] → L-alanine-D-glutamate-meso-2,6-diaminoheptanedioate-D-alanine [cytosol] + ADP [cytosol] + H+ [cytosol] + Phosphate [cytosol] | several | - | k141_49_15 or k141_93_23 or (k141_49_30 and k141_49_31 and k141_49_32 and k141_49_33) | -
UM4PL: UDP-N-acetylmuramate:L-alanyl-gamma-D-glutamyl-meso-diaminopimelate-D-alanine ligase | L-alanine-D-glutamate-meso-2,6-diaminoheptanedioate-D-alanine + ATP + UDP-N-acetylmuramate → ADP + H+ + Phosphate + UDP-N-acetylmuramoyl-L-alanyl-D-gamma-glutamyl-meso-2,6-diaminopimelate-D-alanine | cytosol | - | k141_22_17 or k141_59_11 | -
UM4PCP: UDP-N-acetylmuramoyl-L-alanyl-D-gamma-glutamyl-meso-2,6-diaminopimelate-D-alanine L,D-carboxypeptidase | H2O + UDP-N-acetylmuramoyl-L-alanyl-D-gamma-glutamyl-meso-2,6-diaminopimelate-D-alanine → D-Alanine + UDP-N-acetylmuramoyl-L-alanyl-D-gamma-glutamyl-meso-2,6-diaminopimelate | cytosol | - | - | -
LALGP: L-alanyl-gamma-L-glutamate peptidase | L-alanine-L-glutamate + H2O → L-Alanine + L-Glutamate | cytosol | 3.4.13.18 | k141_27_7 | -
MDDEP3pp: Murein D,D-endopeptidase (murein5px4p) (periplasm) | H2O + Two disacharide linked murein units, pentapeptide crosslinked tetrapeptide (A2pm->D-ala) (middle of chain) → Two linked disacharide pentapeptide and tetrapeptide murein units (uncrosslinked, middle of chain) | periplasm | - | k141_67_40 | -
MDDEP4pp: Murein D,D-endopeptidase (murein4px4px4p) (periplasm) | H2O + Three disacharide linked murein units (tetrapeptide crosslinked tetrapeptide (A2pm->D-ala) & tetrapeptide corsslinked tetrapeptide (A2pm->D-ala)) (middle of chain) → Three disacharide linked murein units (tetrapeptide crosslinked tetrapeptide (A2pm->D-ala), one uncrosslinked tetrapaptide) (middle of chain) | periplasm | - | k141_67_40 | -
MLTGY4pp: Murein lytic transglycosylase (murein4px4p4p) (periplasm) | Three disacharide linked murein units (tetrapeptide crosslinked tetrapeptide (A2pm->D-ala), one uncrosslinked tetrapaptide) (middle of chain) → N-Acetyl-D-glucosamine(anhydrous)N-Acetylmuramyl-tetrapeptide + Two disacharide linked murein units, tetrapeptide corsslinked tetrapeptide (A2pm->D-ala) (middle of chain) | periplasm | - | k141_49_2 | -
AGM4Pt2pp: GlcNAc-anhMurNAc tetrapeptide transport in via proton symport (periplasm) | N-Acetyl-D-glucosamine(anhydrous)N-Acetylmuramyl-tetrapeptide [periplasm] + H+ [periplasm] → N-Acetyl-D-glucosamine(anhydrous)N-Acetylmuramyl-tetrapeptide [cytosol] + H+ [cytosol] | several | - | - | -
AGM4PH: N-Acetyl-D-glucosamine(anhydrous)N-Acetylmuramyl-tetrapeptide beta -1,4-N-acetylglucosaminidase | N-Acetyl-D-glucosamine(anhydrous)N-Acetylmuramyl-tetrapeptide + H2O → N-Acetyl-D-glucosamine + 1,6-anhydrous-N-Acetylmuramyl-tetrapeptide | cytosol | - | - | -
ACGAMK: N-acetylglucosamine kinase | N-Acetyl-D-glucosamine + ATP → N-Acetyl-D-glucosamine 6-phosphate + ADP + H+ | cytosol | 2.7.1.59 | k141_49_20 or k141_66_47 | -
AM4PA: Anhydrous-N-Acetylmuramyl-tetrapeptide amidase | 1,6-anhydrous-N-Acetylmuramyl-tetrapeptide + H2O → L-alanine-D-glutamate-meso-2,6-diaminoheptanedioate-D-alanine + 1,6-anhydrous-N-Acetylmuramate | cytosol | - | - | -
ANHMK: 1,6-anhydrous-N-Acetylmuramate kinase | 1,6-anhydrous-N-Acetylmuramate + ATP + H2O → N-acetylmuramate 6-phosphate + ADP + H+ | cytosol | - | - | -
MDDEP1pp: Murein D,D-endopeptidase (murein4px4p) (periplasm) | H2O + Two disacharide linked murein units, tetrapeptide corsslinked tetrapeptide (A2pm->D-ala) (middle of chain) → Two linked disacharide tetrapeptide murein units (uncrosslinked, middle of chain) | periplasm | - | k141_67_40 | -
MLTGY1pp: Murein lytic transglycosylase (murein4p4p) (periplasm) | Two linked disacharide tetrapeptide murein units (uncrosslinked, middle of chain) → 2 N-Acetyl-D-glucosamine(anhydrous)N-Acetylmuramyl-tetrapeptide | periplasm | - | k141_49_2 | -
MLDEP2pp: Murein L,D-endopeptidase (murein5px3p) (periplasm) | H2O + Two disacharide linked murein units, pentapeptide corsslinked tripeptide (A2pm->A2pm) (middle of chain) → Two linked disacharide pentapeptide and tripeptide murein units (uncrosslinked, middle of chain) | periplasm | - | - | -
MLTGY2pp: Murein lytic transglycosylase (murein4p3p) (periplasm) | Two linked disacharide tetrapeptide and tripeptide murein units (uncrosslinked, middle of chain) → N-Acetyl-D-glucosamine(anhydrous)N-Acetylmuramyl-tripeptide + N-Acetyl-D-glucosamine(anhydrous)N-Acetylmuramyl-tetrapeptide | periplasm | - | k141_49_2 | -
AGM3Pt2pp: GlcNAc-anhMurNAc tripeptide transport in via proton symport (periplasm) | N-Acetyl-D-glucosamine(anhydrous)N-Acetylmuramyl-tripeptide [periplasm] + H+ [periplasm] → N-Acetyl-D-glucosamine(anhydrous)N-Acetylmuramyl-tripeptide [cytosol] + H+ [cytosol] | several | - | - | -
AGM3PH: N-Acetyl-D-glucosamine(anhydrous)N-Acetylmuramyl-tripeptide beta -1,4-N-acetylglucosaminidase | N-Acetyl-D-glucosamine(anhydrous)N-Acetylmuramyl-tripeptide + H2O → N-Acetyl-D-glucosamine + 1,6-anhydrous-N-Acetylmuramyl-tripeptide | cytosol | - | - | -
AM3PA: Anhydrous-N-Acetylmuramyl-tripeptide amidase | 1,6-anhydrous-N-Acetylmuramyl-tripeptide + H2O → L-alanine-D-glutamate-meso-2,6-diaminoheptanedioate + 1,6-anhydrous-N-Acetylmuramate | cytosol | - | - | -
MLTGY3pp: Murein lytic transglycosylase (murein3p3p) (periplasm) | Two linked disacharide tripeptide murein units (uncrosslinked, middle of chain) → 2 N-Acetyl-D-glucosamine(anhydrous)N-Acetylmuramyl-tripeptide | periplasm | - | k141_49_2 | -